metaCyc (sthiele/pyasp): L-lysine degradation III
Organism: an organism or community that the file does not name
6 reactions.
The model file names no subsystems; reactions are grouped by the subsystem or pathway that their identifiers have in BiGG, VMH, KEGG or MetaCyc, so a group may be only a fragment of its pathway.

reaction | equation | compartment | EC | gene rule | PMID
LYSACET-RXN | L-lysine: C6H15N2O2 + acetyl-CoA: C23H34N7O17P3S <=> H+: H + N6-acetyl-L-lysine: C8H16N2O3 + coenzyme A: C21H32N7O16P3S | CCO-CYTOSOL | - | - | -
ACETCAPR-RXN | N6-acetyl-L-lysine: C8H16N2O3 + 2-oxoglutarate: C5H4O5 <=> L-glutamate: C5H8NO4 + 2-keto-6-acetamidocaproate: C8H12NO4 | CCO-CYTOSOL | - | - | -
5-Aminopentanoate:2-oxoglutarate aminotransferase | 5-aminopentanoate: C5H11NO2 + 2-oxoglutarate: C5H4O5 <=> L-glutamate: C5H8NO4 + glutarate semialdehyde: C5H7O3 | CCO-CYTOSOL | - | - | -
glutarate-semialdehyde:NAD+ oxidoreductase | H2O: H2O + NAD+: C21H26N7O14P2 + glutarate semialdehyde: C5H7O3 <=> 2 H+: H + NADH: C21H27N7O14P2 + glutarate: C5H6O4 | CCO-CYTOSOL | - | - | -
rxn02893 | H2O: H2O + 2-keto-6-acetamidocaproate: C8H12NO4 + NAD+: C21H26N7O14P2 <=> H+: H + 5-acetamidovalerate: C7H12NO3 + NADH: C21H27N7O14P2 + CO2: CO2 | CCO-CYTOSOL | - | - | -
5-Acetamidopentanoate amidohydrolase | 5-acetamidovalerate: C7H12NO3 + H2O: H2O <=> 5-aminopentanoate: C5H11NO2 + acetate: C2H3O2 | CCO-CYTOSOL | - | - | -